pyruvate metabolism in Arabidopsis thaliana
Subsystem of Arnold2014_WT_Cntl_Loopless_100220 (HAHerrmann/FluxSamplingCol0Fum2), a genome-scale metabolic model of Arabidopsis thaliana. It holds 19 reactions and 24 genes.

- Nicotinamide adenine dinucleotide phosphate - reduced + Oxaloacetate => Malate + Nicotinamide adenine dinucleotide phosphate in the cytosol. Mal dehydrogenase (EC 1.1.1.82), encoded by AT5G58330.
- Nicotinamide adenine dinucleotide phosphate + Malate + H+, proton => Nicotinamide adenine dinucleotide phosphate - reduced + Pyruvate + CO2, carbon dioxide in the cytosol. Mal dehydrogenase (EC 1.1.1.40), encoded by 4*(NADP-ME1 or NADP-ME2 or NADP-ME3). Closed in the default model.
- H+, proton + Nicotinamide adenine dinucleotide phosphate - reduced + Oxaloacetate => Nicotinamide adenine dinucleotide phosphate + Malate in the mitochondrion. Mal dehydrogenase (EC 1.1.1.82), encoded by AT5G58330. Closed in the default model.
- Nicotinamide adenine dinucleotide phosphate + Isocitrate => CO2, carbon dioxide + Nicotinamide adenine dinucleotide phosphate - reduced + alpha-Ketoglutarate, 2-Oxoglutarate in the mitochondrion. iCit dehydrogenase (EC 1.1.1.42), encoded by AT5G14590. Closed in the default model.
- Adenosine triphosphate + Orthophosphate + Pyruvate <=> 2 H+, proton + Adenosine 5-phosphate + Phosphoenolpyruvate + Diphosphate, Pyrophosphate in the chloroplast. Pyr phosphate dikinase (EC 2.7.9.1), encoded by PPDK.
- H+, proton + Oxaloacetate + Nicotinamide adenine dinucleotide phosphate - reduced => Malate + Nicotinamide adenine dinucleotide phosphate in the chloroplast. Mal dehydrogenase (EC 1.1.1.82), encoded by AT5G58330. Closed in the default model.
- Malate + Nicotinamide adenine dinucleotide phosphate => Nicotinamide adenine dinucleotide phosphate - reduced + Pyruvate + CO2, carbon dioxide in the chloroplast. Mal dehydrogenase (EC 1.1.1.40), encoded by 4*(NADP-ME2 or NADP-ME3 or NADP-ME4). Closed in the default model.
- Malate + Nicotinamide adenine dinucleotide => Nicotinamide adenine dinucleotide - reduced + Oxaloacetate + H+, proton in the chloroplast. Mal dehydrogenase (EC 1.1.1.37), encoded by mMDH1 or MDH or PMDH1 or c-NAD-MDH1 or PMDH2. Closed in the default model.
- Acetyl-Coenzyme A + H2O, water + Oxaloacetate => Citrate + Coenzyme A + H+, proton in the chloroplast. Cit synthase (EC 2.3.3.1), encoded by ATCS. Closed in the default model.
- Citrate => H2O, water + cis-Aconitate in the chloroplast. Aconitase dehydration (EC 4.2.1.3), encoded by ACO3 or ACO2. Closed in the default model.
- cis-Aconitate + H2O, water => Isocitrate in the chloroplast. Aconitase hydration (EC 4.2.1.3), encoded by ACO3 or ACO2. Closed in the default model.
- Isocitrate + Nicotinamide adenine dinucleotide phosphate => Nicotinamide adenine dinucleotide phosphate - reduced + CO2, carbon dioxide + alpha-Ketoglutarate, 2-Oxoglutarate in the chloroplast. iCit dehydrogenase (EC 1.1.1.42), encoded by cICDH or AT5G14590 or ICDH. Closed in the default model.
- Acetyl-Coenzyme A + Oxaloacetate + H2O, water => Coenzyme A + Citrate + H+, proton in the cytosol. Cit synthase (EC 2.3.3.1), encoded by CSY2 or CSY3. Closed in the default model.
- Citrate => cis-Aconitate + H2O, water in the cytosol. Aconitase dehydration (EC 4.2.1.3), encoded by ACO1 or ACO3 or ACO2. Closed in the default model.
- H2O, water + cis-Aconitate => Isocitrate in the cytosol. Aconitase hydration (EC 4.2.1.3), encoded by ACO1 or ACO3 or ACO2.
- Nicotinamide adenine dinucleotide + Isocitrate + H+, proton => Nicotinamide adenine dinucleotide - reduced + CO2, carbon dioxide + alpha-Ketoglutarate, 2-Oxoglutarate in the cytosol. iCit dehydrogenase (EC 1.1.1.41), encoded by IDH-IV. Closed in the default model.
- Nicotinamide adenine dinucleotide phosphate + H+, proton + Isocitrate => Nicotinamide adenine dinucleotide phosphate - reduced + CO2, carbon dioxide + alpha-Ketoglutarate, 2-Oxoglutarate in the cytosol. iCit dehydrogenase (EC 1.1.1.42), encoded by cICDH. Closed in the default model.
- Isocitrate => Glyoxylate + Succinate in the cytosol. iCit lyase (EC 4.1.3.1), encoded by ICL.
- H2O, water + Glyoxylate + Acetyl-Coenzyme A => H+, proton + Malate + Coenzyme A in the cytosol. Mal synthase (EC 2.3.3.9), encoded by MLS.

Genes: PPDK, 4*, NADP-ME1, NADP-ME2, NADP-ME3, NADP-ME4, mMDH1, MDH, PMDH1, c-NAD-MDH1, PMDH2, AT5G58330, CSY2, CSY3, ATCS, ACO1, ACO3, ACO2, IDH-IV, cICDH, AT5G14590, ICDH, ICL, MLS